Alanine, aspartate and glutamate metabolism in Limosilactobacillus reuteri
Subsystem of Lactobacillus reuteri strain KLR2002 (Tjmoutinho/Lactobacillus), a genome-scale metabolic model of Limosilactobacillus reuteri. It holds 9 reactions and 12 genes.
The model file names no subsystems; reactions are grouped by the subsystem or pathway that their identifiers have in BiGG, VMH, KEGG or MetaCyc, so a group may be only a fragment of its pathway.

reaction | equation | compartment | EC | gene rule | PMID
Succinate-semialdehyde:NADP+ oxidoreductase | H2O + NADP + 4-Oxobutanoate -> NADPH + Succinate + 2 H+ | cytosol | 1.2.1.16, 1.2.1.79 | 1598_._296_._peg_._1878 | -
L-Aspartate:ammonia ligase (AMP-forming) | ATP + NH3 + L-Aspartate -> PPi + AMP + 2 H+ + L-Asparagine | cytosol | 6.3.1.1, 6.3.5.4 | 1598_._296_._peg_._1040 | -
Succinate-semialdehyde:NAD+ oxidoreductase | H2O + NAD + 4-Oxobutanoate -> NADH + Succinate + 2 H+ | cytosol | 1.2.1.16, 1.2.1.24 | 1598_._296_._peg_._1878 | -
Carbon-dioxide:ammonia ligase (ADP-forming,carbamate-phosphorylating) | H2O + 2 ATP + CO2 + NH3 <-> 2 ADP + Phosphate + 3 H+ + Carbamoylphosphate | cytosol | 6.3.4.16, 6.3.4.16- | 1598_._296_._peg_._1868 | -
L-Aspartate:2-oxoglutarate aminotransferase | 2-Oxoglutarate + L-Aspartate <-> L-Glutamate + Oxaloacetate | cytosol | 2.6.1.1 | 1598_._296_._peg_._1380 or 1598_._296_._peg_._1693 or 1598_._296_._peg_._195 or 1598_._296_._peg_._436 | -
L-Glutamate:ammonia ligase (ADP-forming) | ATP + NH3 + L-Glutamate -> ADP + Phosphate + L-Glutamine + H+ | cytosol | 6.3.1.2 | 1598_._296_._peg_._433 | -
L-Glutamine amidohydrolase | H2O + L-Glutamine -> NH3 + L-Glutamate | cytosol | 3.5.1.2, 3.5.1.38, 6.3.5.4 | 1598_._296_._peg_._924 | -
L-Citrulline:L-aspartate ligase (AMP-forming) | ATP + L-Aspartate + Citrulline <-> PPi + AMP + 2 H+ + L-Argininosuccinate | cytosol | 6.3.4.5 | 1598_._296_._peg_._1399 or 1598_._296_._peg_._1400 | -
2-(Nomega-L-arginino)succinate arginine-lyase (fumarate-forming) | L-Argininosuccinate <-> L-Arginine + Fumarate | cytosol | 4.3.2.1 | 1598_._296_._peg_._1401 | -